One subsystem of AGORA2 Streptococcus mutans TCI 196, a genome-scale metabolic model of Streptococcus mutans TCI 196, version 2.01: 15 reactions and 14 genes.

1. 5-Hydroxy-L-Tryptophan Decarboxy-Lyase, EC 4.1.1.28
   5-hydroxy-L-tryptophan + H+ → CO2 + Serotonin  (cytosol)
   Genes: WP_002269096.1 or K9M_RS0103175
   MetaNetX MNXR95078

2. 5-Hydroxykynurenamine Decarboxy-Lyase, EC 4.1.1.28
   5-hydroxykynurenine + H+ → 5-Hydroxykynurenamine + CO2  (cytosol)
   Genes: K9M_RS0103175 or WP_002269096.1
   MetaNetX MNXR279

3. Acetyl Coenzyme A C-Acetyltransferase, EC 2.3.1.9
   2 Acetyl-CoA ⇌ Acetoacetyl-CoA + CoA  (cytosol)
   Rhea 21039; KEGG R00238; MetaNetX MNXR95194

4. anthranilate synthase, EC 4.1.3.27
   chorismate + L-glutamine → anthranilate + L-glutamate + H+ + Pyruvate  (cytosol)
   Genes: K9M_RS0102335 and K9M_RS0102340
   MetaNetX MNXR32743

5. anthranilate phosphoribosyltransferase, EC 2.4.2.18
   anthranilate + 5-Phospho-alpha-D-ribose 1-diphosphate → Diphosphate + N-(5-Phospho-D-ribosyl)anthranilate  (cytosol)
   Genes: K9M_RS0102345 or trpD
   MetaNetX MNXR68365

6. phosphoribosylanthranilate isomerase, EC 5.3.1.24
   N-(5-Phospho-D-ribosyl)anthranilate ⇌ 1-(2-Carboxyphenylamino)-1-deoxy-D-ribulose 5-phosphate  (cytosol)
   Genes: K9M_RS0102355
   MetaNetX MNXR4422

7. indole-3-glycerol-phosphate synthase, EC 4.1.1.48
   1-(2-Carboxyphenylamino)-1-deoxy-D-ribulose 5-phosphate + H+ → C-(3-Indolyl)-glycerol 3-phosphate + CO2 + H2O  (cytosol)
   Genes: K9M_RS0102350
   MetaNetX MNXR3091

8. tryptophan synthase (indoleglycerol phosphate), EC 4.2.1.20
   C-(3-Indolyl)-glycerol 3-phosphate + L-serine → Glyceraldehyde 3-phosphate + H2O + L-tryptophan  (cytosol)
   Genes: K9M_RS0102365 and K9M_RS0102360
   MetaNetX MNXR7565

9. (1S,2R)-1-C-(indol-3-yl)glycerol 3-phosphate, EC 4.2.1.20
   C-(3-Indolyl)-glycerol 3-phosphate ⇌ Glyceraldehyde 3-phosphate + Indole  (cytosol)
   Genes: K9M_RS0102360 and K9M_RS0102365
   MetaNetX MNXR9546

10. tryptophan synthase (indole), EC 4.2.1.122, 4.2.1.20
   Indole + L-serine → H2O + L-tryptophan  (cytosol)
   Genes: K9M_RS0102360 and K9M_RS0102365

11. L-Tryptophan Decarboxy-Lyase, EC 4.1.1.28
   H+ + L-tryptophan → CO2 + Tryptamine  (cytosol)
   Genes: WP_002269096.1 or K9M_RS0103175
   Rhea 30342; KEGG R00685; MetaNetX MNXR101250

12. anthranilate synthase 2, EC 4.1.3.27
   chorismate + Ammonium → anthranilate + H2O + H+ + Pyruvate  (cytosol)
   Genes: K9M_RS0102340 and K9M_RS0102335
   MetaNetX MNXR81688

13. 5-(2-Formylethyl)-4,6-dihydroxypicolinate: NADP+ Oxidoreductase
   5-(beta-Formylethyl)-4,6-dihydroxypicolinate + H2O + NADP+ ⇌ 5-(beta-Carboxyethyl)-4,6-dihydroxypicolinate + 2 H+ + NADPH  (cytosol)
   Genes: K9M_RS0104405 or I6L88_RS04405

14. 5-(2-Formylethyl)-4,6-dihydroxypicolinate: NAD+ Oxidoreductase
   5-(beta-Formylethyl)-4,6-dihydroxypicolinate + H2O + NAD+ ⇌ 5-(beta-Carboxyethyl)-4,6-dihydroxypicolinate + 2 H+ + NADH  (cytosol)
   Genes: I6L88_RS04405 or K9M_RS0104405

15. 3-Hydroxy-L-glutamate 1-carboxy-lyase
   3-Hydroxy-L-glutamate + H+ ⇌ 4-Amino-3-hydroxybutanoate + CO2  (cytosol)
   Genes: K9M_RS0100630 or WP_002267507.1

Genes: WP_002269096.1, K9M_RS0103175, K9M_RS0102345, trpD, K9M_RS0102335, K9M_RS0102340, K9M_RS0104405, I6L88_RS04405, K9M_RS0100630, WP_002267507.1, K9M_RS0102350, K9M_RS0102355, K9M_RS0102365, K9M_RS0102360

Subsystem: Tryptophan metabolism